One subsystem of Path2Models BMID000000140884, a genome-scale metabolic model of Synechococcus elongatus (strain PCC 7942): 1 reaction and 1 gene.
The model assigns no subsystems; reactions are grouped by the KEGG pathway of their KEGG reaction, so a group may be only a fragment of its pathway. Arrows are two-way because the pipeline did not curate directions.

- Dimethylallyl diphosphate + polynucleotide <=> diphosphate(3-) + tRNA containing 6-isopentenyladenosine in the intracellular. delta2-isopentenyl-diphosphate:tRNA isopentenyltransferase (EC 2.5.1.75, 2.5.1.8), encoded by Synpcc7942_2490.

Subsystem: Zeatin biosynthesis